One subsystem of Path2Models BMID000000141530, a genome-scale metabolic model of Arthrobacter chlorophenolicus (strain A6 / ATCC 700700 / DSM 12829 / JCM 12360): 13 reactions and 20 genes.
The model assigns no subsystems; reactions are grouped by the KEGG pathway of their KEGG reaction, so a group may be only a fragment of its pathway. Arrows are two-way because the pipeline did not curate directions.

1. sn-Glycero-3-phosphoethanolamine glycerophosphohydrolase, EC 3.1.4.2, 3.1.4.46
   H2O + sn-glycero-3-phosphoethanolamine zwitterion <=> H(+) + ethanolamine + sn-glycerol 3-phosphate(2-)  (intracellular)
   Genes: Achl_0230 or Achl_0543

2. sn-Glycerol-3-phosphate:NAD+ 2-oxidoreductase, EC 1.1.1.261, 1.1.1.8, 1.1.1.94
   H(+) + NADH(2-) + glycerone phosphate <=> sn-glycerol 3-phosphate(2-) + NAD(+)  (intracellular)
   Genes: Achl_2252

3. sn-Glycerol-3-phosphate:NADP+ 2-oxidoreductase, EC 1.1.1.261, 1.1.1.94
   H(+) + NADPH + glycerone phosphate <=> NADP(+) + sn-glycerol 3-phosphate(2-)  (intracellular)
   Genes: Achl_2252 or MetaCyc_GH1A_2297_MONOMER

4. sn-Glycerol-3-phosphate:(acceptor) 2-oxidoreductase, EC 1.1.5.3, 1.1.99.5
   H(+) + sn-glycerol 3-phosphate(2-) + FAD <=> H(+) + FADH2 + glycerone phosphate  (intracellular)
   Genes: Achl_1987 or Achl_2580

5. sn-Glycero-3-phosphocholine glycerophosphohydrolase, EC 3.1.4.2, 3.1.4.46
   H2O + L-alpha-glycerophosphocholine <=> H(+) + sn-glycerol 3-phosphate(2-) + choline  (intracellular)
   Genes: Achl_0230 or Achl_0543

6. CDP-diacylglycerol:sn-glycerol-3-phosphate 3-phosphatidyltransferase, EC 2.7.8.5
   H(+) + CMP + 3-(3-sn-phosphatidyl)-sn-glycerol 1-phosphate <=> a CDP-diacylglycerol + sn-glycerol 3-phosphate(2-)  (intracellular)
   Genes: Achl_1379 or Achl_1457 or Achl_2041 or MetaCyc_GH1A_1483_MONOMER

7. CTP:phosphatidate cytidyltransferase, EC 2.7.7.41
   H(+) + diphosphate(3-) + a CDP-diacylglycerol <=> H(+) + a 1,2-diacylglycerol-3-phosphate + CTP(3-)  (intracellular)
   Genes: Achl_1388 or MetaCyc_GH1A_1414_MONOMER

8. acyl-CoA:1-acyl-sn-glycerol-3-phosphate 2-O-acyltransferase, EC 2.3.1.51
   a 1,2-diacylglycerol-3-phosphate + CoA <=> 1-acyl-sn-glycerol 3-phosphate + acyl-CoA  (intracellular)
   Genes: Achl_1537 or Achl_1553 or Achl_1822

9. acyl-CoA:sn-glycerol-3-phosphate 1-O-acyltransferase, EC 2.3.1.15
   CoA + 1-acyl-sn-glycerol 3-phosphate <=> acyl-CoA + sn-glycerol 3-phosphate(2-)  (intracellular)

10. CDP-diacylglycerol:phosphatidylglycerol 3-phosphatidyltransferase, EC 2.7.8.-, 2.7.8.5
   H(+) + CMP + a cardiolipin <=> a CDP-diacylglycerol + sn-glycerol 3-phosphate(2-)  (intracellular)
   Genes: Achl_3636

11. R07390, EC 2.7.8.-
   alditol + a cardiolipin <=> 2 sn-glycerol 3-phosphate(2-)  (intracellular)
   Genes: Achl_3636

12. Phosphatidylglycerophosphate phosphohydrolase, EC 3.1.3.27
   H2O + 3-(3-sn-phosphatidyl)-sn-glycerol 1-phosphate <=> sn-glycerol 3-phosphate(2-) + phosphate  (intracellular)

13. ATP:1,2-diacylglycerol 3-phosphotransferase, EC 2.7.1.107
   H(+) + a 1,2-diacylglycerol-3-phosphate + ADP <=> ATP + 1,2-diacyl-sn-glycerol  (intracellular)
   Genes: MetaCyc_GH1A_287_MONOMER or MetaCyc_GH1A_1079_MONOMER or MetaCyc_GH1A_2948_MONOMER or MetaCyc_GH1A_3907_MONOMER

Subsystem: Glycerophospholipid metabolism